One subsystem of Oscillatoria-nigro-viridis (paromita98/RECONSTRUCTION-OF-GENOME-SCALE-METABOLIC-MODEL), a genome-scale metabolic model of an organism or community that the file does not name: 5 reactions.

1. ATP:2-dehydro-3-deoxy-D-gluconate 6-phosphotransferase, EC 2.7.1.178, 2.7.1.45
   ATP + 2-keto-3-deoxygluconate => H+ + ADP + 2-Keto-3-deoxy-6-phosphogluconate  (cytosol)

2. 2-dehydro-3-deoxy-D-gluconate-6-phosphate D-glyceraldehyde-3-phosphate-lyase, EC 4.1.2.55, 4.1.2.14
   2-Keto-3-deoxy-6-phosphogluconate <=> Pyruvate + Glyceraldehyde3-phosphate  (cytosol)

3. 2-dehydro-3-deoxy-D-galactonate-6-phosphate D-glyceraldehyde-3-phosphate-lyase (pyruvate-forming), EC 4.1.2.55, 4.1.2.14
   2-Dehydro-3-deoxy-D-galactonate 6-phosphate <=> Pyruvate + Glyceraldehyde3-phosphate  (cytosol)

4. D-4-Hydroxy-2-oxoglutarate glyoxylate-lyase, EC 4.1.2.55, 4.1.2.14
   (2R)-2-hydroxy-4-oxopentanedioate <=> Pyruvate + Glyoxalate  (cytosol)

5. ATP:2-dehydro-3-deoxy-D-gluconate 6-phosphotransferase, EC 2.7.1.178, 2.7.1.45
   ATP + 2-keto-3-deoxygluconate => H+ + ADP + 2-Dehydro-3-deoxy-D-galactonate 6-phosphate  (cytosol)

Subsystem: D-galacturonate degradation I